AGORA2 Escherichia coli 2851500: Pentose phosphate pathway
Organism: Escherichia coli 2851500
30 reactions and 40 genes.

1. 5-dehydro-D-gluconate reductase, EC 1.1.1.69
   5-Dehydro-D-gluconate + proton + Nicotinamide adenine dinucleotide phosphate - reduced <-> D-gluconate + Nicotinamide adenine dinucleotide phosphate  (cytosol)

2. gluconokinase, EC 2.7.1.12
   ATP + D-gluconate -> 6-Phospho-D-gluconate + ADP + proton  (cytosol)
   Genes: (WP_000108329.1 or EC2851500_RS20320) or (WP_000108329.1 or EC2851500_RS20320)

3. 6-phosphogluconate dehydratase, EC 4.2.1.12
   6-Phospho-D-gluconate -> 2-Dehydro-3-deoxy-D-gluconate 6-phosphate + Water  (cytosol)
   Genes: 1116128.3.2225_2.peg

4. 2-dehydro-3-deoxy-phosphogluconate aldolase, EC 4.1.2.14
   2-Dehydro-3-deoxy-D-gluconate 6-phosphate -> Glyceraldehyde 3-phosphate + Pyruvate  (cytosol)

5. 2-Deoxy-D-ribose-5-phosphate acetaldehyde-lyase, EC 4.1.2.4
   2-deoxy-D-ribose 5-phosphate(2-) <-> Acetaldehyde + Glyceraldehyde 3-phosphate  (cytosol)
   Genes: EC2851500_RS25630

6. Transaldolase, EC 2.2.1.2
   Glyceraldehyde 3-phosphate + Sedoheptulose 7-phosphate <-> D-Erythrose 4-phosphate + D-Fructose 6-phosphate  (cytosol)
   Genes: 1116128.3.198_41.peg or 1116128.3.2818_41.peg

7. Sedoheptulose 1,7-bisphosphate D-glyceraldehyde-3-phosphate-lyase, EC 4.1.2.13
   Sedoheptulose 1,7-bisphosphate <-> Dihydroxyacetone phosphate + D-Erythrose 4-phosphate  (cytosol)
   Genes: EC2851500_RS17060 or EC2851500_RS12435

8. Transketolase, EC 2.2.1.1
   D-Erythrose 4-phosphate + D-xylulose 5-phosphate(2-) <-> D-Fructose 6-phosphate + Glyceraldehyde 3-phosphate  (cytosol)
   Genes: 1116128.3.2819_42.peg or 1116128.3.3330_42.peg

9. D-xylulose-5-phosphate:thiamin diphosphate glycolaldehydetransferase
   proton + Thiamine diphosphate + D-xylulose 5-phosphate(2-) <-> alpha,beta-Dihydroxyethyl-ThDP + Glyceraldehyde 3-phosphate  (cytosol)
   Genes: WP_000006822.1

10. Transketolase, EC 2.2.1.1
   alpha-D-Ribose 5-phosphate + D-xylulose 5-phosphate(2-) <-> Glyceraldehyde 3-phosphate + Sedoheptulose 7-phosphate  (cytosol)
   Genes: 1116128.3.2819_42.peg or 1116128.3.3330_42.peg

11. ATPSedoheptulose 7-phosphate 1-phosphotransferase, EC 2.7.1.11
   ATP + Sedoheptulose 7-phosphate -> ADP + proton + Sedoheptulose 1,7-bisphosphate  (cytosol)
   Genes: EC2851500_RS23105

12. Phosphogluconate Dehydrogenase, EC 1.1.1.351, 1.1.1.44
   6-Phospho-D-gluconate + Nicotinamide adenine dinucleotide phosphate -> Carbon dioxide + Nicotinamide adenine dinucleotide phosphate - reduced + D-ribulose 5-phosphate(2-)  (cytosol)
   Genes: 1116128.3.2352_18.peg

13. Ribulose 5-Phosphate 3-Epimerase, EC 5.1.3.1
   D-ribulose 5-phosphate(2-) <-> D-xylulose 5-phosphate(2-)  (cytosol)
   Genes: EC2851500_RS20045 or WP_000816280.1

14. Ribose-5-Phosphate Isomerase, EC 5.3.1.6
   alpha-D-Ribose 5-phosphate <-> D-ribulose 5-phosphate(2-)  (cytosol)
   Genes: 1116128.3.4681_40.peg

15. Deoxyribokinase, EC 2.7.1.15
   ATP + 2-deoxy-D-ribose -> 2-deoxy-D-ribose 5-phosphate(2-) + ADP + proton  (cytosol)
   Genes: EC2851500_RS22050 or EC2851500_RS17520 or WP_001481906.1 or WP_001573133.1 or WP_000350265.1

16. 2-Deoxy-D-Ribose 1-Phosphate 1, 5-Phosphomutase Ec:5.4.2.7
   2-Deoxy-D-ribose 1-phosphate <-> 2-deoxy-D-ribose 5-phosphate(2-)  (cytosol)
   Genes: (WP_000816471.1 or EC2851500_RS25640 or WP_000090624.1) or EC2851500_RS24415

17. glucose 6-phosphate dehydrogenase
   D-Glucose 6-phosphate + Nicotinamide adenine dinucleotide phosphate -> 6-phospho-D-glucono-1,5-lactone + proton + Nicotinamide adenine dinucleotide phosphate - reduced  (cytosol)
   Genes: EC2851500_RS11430 or WP_000301727.1

18. 6-Phosphogluconolactonase, EC 3.1.1.31
   6-phospho-D-glucono-1,5-lactone + Water -> 6-Phospho-D-gluconate + proton  (cytosol)
   Genes: 1116128.3.956_32.peg

19. Glucose dehydrogenase (ubiquinone-8 as acceptor), periplasmatic
   D-glucose [periplasm] + Water [periplasm] + Ubiquinone-8 [cytosol] -> D-gluconate [periplasm] + proton [periplasm] + Ubiquinol-8 [cytosol]

20. D-glucose:ubiquinone oxidoreductase
   D-glucose + Ubiquinone-8 -> Gluconolactone + Ubiquinol-8  (cytosol)
   Genes: WP_001713112.1

21. beta-D-Glucose:quinone 1-oxoreductase (menaquinone)
   beta D-glucose + Menaquinone 8 <-> Gluconolactone + Menaquinol 8  (cytosol)
   Genes: 1116128.3.315_17.peg

22. beta-D-Glucose:quinone 1-oxoreductase (ubiquinone), irreversible
   beta D-glucose + Ubiquinone-8 -> Gluconolactone + Ubiquinol-8  (cytosol)
   Genes: 1116128.3.315_17.peg

23. ATP:Sedoheptulose 1-Phosphotransferase, EC 2.7.1.3
   Sedoheptulose + ATP <-> Sedoheptulose 1-phosphate + ADP + proton  (cytosol)
   Genes: EC2851500_RS19720

24. L-idonate 5-dehydrogenase, EC 1.1.1.264
   5-Dehydro-D-gluconate + proton + Nicotinamide adenine dinucleotide - reduced <-> L-Idonate + Nicotinamide adenine dinucleotide  (cytosol)

25. Phosphopentomutase, EC 5.4.2.-, 5.4.2.2, 5.4.2.7
   alpha-D-Ribose 1-phosphate <-> alpha-D-Ribose 5-phosphate  (cytosol)
   Genes: (WP_000090624.1 or WP_000816471.1 or EC2851500_RS25640) or (WP_000775799.1 or EC2851500_RS08215) or EC2851500_RS24415

26. Phosphoribosylpyrophosphate Synthetase, EC 2.7.6.1
   ATP + alpha-D-Ribose 5-phosphate <-> AMP + proton + 5-Phospho-alpha-D-ribose 1-diphosphate  (cytosol)
   Genes: WP_001298109.1 or EC2851500_RS07620

27. Ribokinase, EC 2.7.1.15
   ATP + D-ribose -> ADP + proton + alpha-D-Ribose 5-phosphate  (cytosol)
   Genes: EC2851500_RS22050 or WP_000350265.1 or WP_001573133.1 or WP_001481906.1 or EC2851500_RS17520

28. D-Ribulokinase, EC 2.7.1.47
   ATP + D-ribulose -> ADP + proton + D-ribulose 5-phosphate(2-)  (cytosol)
   Genes: (WP_001460426.1 or EC2851500_RS01360) or (EC2851500_RS12470 or WP_001195588.1)

29. L-ribulokinase (L-ribulose), EC 2.7.1.16
   ATP + L-Ribulose -> ADP + proton + L-Ribulose 5-phosphate  (cytosol)
   Genes: WP_001460426.1 or EC2851500_RS01360

30. Xylulokinase, EC 2.7.1.17
   ATP + D-xylulose -> ADP + proton + D-xylulose 5-phosphate(2-)  (cytosol)
   Genes: EC2851500_RS21025

Genes: EC2851500_RS22050, EC2851500_RS17520, WP_001481906.1, WP_001573133.1, WP_000350265.1, EC2851500_RS25630, 1116128.3.2225_2.peg, EC2851500_RS17060, EC2851500_RS12435, EC2851500_RS11430, WP_000301727.1, WP_001713112.1, 1116128.3.2352_18.peg, WP_000108329.1, EC2851500_RS20320, 1116128.3.315_17.peg, EC2851500_RS19720, EC2851500_RS23105, 1116128.3.956_32.peg, WP_000090624.1, WP_000816471.1, EC2851500_RS25640, WP_000775799.1, EC2851500_RS08215, EC2851500_RS24415, WP_001298109.1, EC2851500_RS07620, WP_001460426.1, EC2851500_RS01360, EC2851500_RS12470, WP_001195588.1, EC2851500_RS20045, WP_000816280.1, 1116128.3.4681_40.peg, 1116128.3.198_41.peg, 1116128.3.2818_41.peg, WP_000006822.1, 1116128.3.2819_42.peg, 1116128.3.3330_42.peg, EC2851500_RS21025